# Cardiolipin Biosynthesis CL(22:5(4Z,7Z,10Z,13Z,16Z)/22:6(4Z,7Z,10Z,13Z,16Z,19Z)/22:6(4Z,7Z,10Z,13Z,16Z,19Z)/18:1(11Z)) (SMP0030033, PW030911)

Organism: Homo sapiens
Category: Metabolic

## Summary
Cardiolipin (CL) is an important component of the inner mitochondrial membrane where it constitutes about 20% of the total lipid composition. It is essential for the optimal function of numerous enzymes that are involved in mitochondrial energy metabolism. (Wikipedia) Cardiolipin biosynthesis occurs mainly in the mitochondria, but there also exists an alternative synthesis route for CDP-diacylglycerol that takes place in the endoplasmic reticulum. This second route may supplement this pathway. All membrane-localized enzymes are coloured dark green in the image. First, dihydroxyacetone phosphate (or glycerone phosphate) from glycolysis is used by the cytosolic enzyme glycerol-3-phosphate dehydrogenase [NAD(+)] to synthesize sn-glycerol 3-phosphate. Second, the mitochondrial outer membrane enzyme glycerol-3-phosphate acyltransferase esterifies an acyl-group to the sn-1 position of sn-glycerol 3-phosphate to form 1-acyl-sn-glycerol 3-phosphate (lysophosphatidic acid or LPA). Third, the enzyme 1-acyl-sn-glycerol-3-phosphate acyltransferase converts LPA into phosphatidic acid (PA or 1,2-diacyl-sn-glycerol 3-phosphate) by esterifying an acyl-group to the sn-2 position of the glycerol backbone. PA is then transferred to the inner mitochondrial membrane to continue cardiolipin synthesis. Fourth, magnesium-dependent phosphatidate cytidylyltransferase catalyzes the conversion of PA into CDP-diacylglycerol. Fifth, CDP-diacylglycerol--glycerol-3-phosphate 3-phosphatidyltransferase synthesizes phosphatidylglycerophosphate (PGP). Sixth, phosphatidylglycerophosphatase and protein-tyrosine phosphatase dephosphorylates PGP to form phosphatidylglycerol (PG). Last, cardiolipin synthase catalyzes the synthesis of cardiolipin by transferring a phosphatidyl group from a second CDP-diacylglycerol to PG. It requires a divalent metal cation cofactor.

## Reactions and transport
1. NADH + Dihydroxyacetone phosphate + Hydrogen Ion => NAD + Glycerol 3-phosphate; catalysed by Glycerol-3-phosphate dehydrogenase [NAD(+)], cytoplasmic (GPD1)
2. Osbondoyl-CoA + Glycerol 3-phosphate => Coenzyme A + LPA(22:5(4Z,7Z,10Z,13Z,16Z)/0:0); catalysed by Glycerol-3-phosphate acyltransferase 1, mitochondrial (GPAM)
3. Docosahexaenoyl-CoA + LPA(22:5(4Z,7Z,10Z,13Z,16Z)/0:0) => Coenzyme A + PA(22:5(4Z,7Z,10Z,13Z,16Z)/22:6(4Z,7Z,10Z,13Z,16Z,19Z)); catalysed by 1-acyl-sn-glycerol-3-phosphate acyltransferase epsilon (AGPAT5)
4. Cytidine triphosphate + PA(22:5(4Z,7Z,10Z,13Z,16Z)/22:6(4Z,7Z,10Z,13Z,16Z,19Z)) => Pyrophosphate + CDP-DG(22:5(4Z,7Z,10Z,13Z,16Z)/22:6(4Z,7Z,10Z,13Z,16Z,19Z)); catalysed by Phosphatidate cytidylyltransferase 2 (CDS2); EC 2.7.7.41
5. CDP-DG(22:5(4Z,7Z,10Z,13Z,16Z)/22:6(4Z,7Z,10Z,13Z,16Z,19Z)) + Glycerol 3-phosphate => Cytidine monophosphate + PGP(22:5(4Z,7Z,10Z,13Z,16Z)/22:6(4Z,7Z,10Z,13Z,16Z,19Z)); catalysed by CDP-diacylglycerol--glycerol-3-phosphate 3-phosphatidyltransferase, mitochondrial (PGS1); EC 2.7.8.5
6. Water + PGP(22:5(4Z,7Z,10Z,13Z,16Z)/22:6(4Z,7Z,10Z,13Z,16Z,19Z)) => PG(22:5(4Z,7Z,10Z,13Z,16Z)/22:6(4Z,7Z,10Z,13Z,16Z,19Z)) + Phosphate; catalysed by Phosphatidylglycerophosphatase and protein-tyrosine phosphatase 1 (PTPMT1)
7. PG(22:5(4Z,7Z,10Z,13Z,16Z)/22:6(4Z,7Z,10Z,13Z,16Z,19Z)) + CDP-DG(22:6(4Z,7Z,10Z,13Z,16Z,19Z)/18:1(11Z)) => Cytidine monophosphate + CL(22:5(4Z,7Z,10Z,13Z,16Z)/22:6(4Z,7Z,10Z,13Z,16Z,19Z)/22:6(4Z,7Z,10Z,13Z,16Z,19Z)/18:1(11Z)); catalysed by Cardiolipin synthase (CRLS1)

## Linked pathways
Glycolysis via Dihydroxyacetone phosphate

## Proteins
Phosphatidate cytidylyltransferase 2 (CDS2, O95674); Cardiolipin synthase (CRLS1, Q9UJA2); CDP-diacylglycerol--glycerol-3-phosphate 3-phosphatidyltransferase, mitochondrial (PGS1, Q32NB8); Glycerol-3-phosphate acyltransferase 1, mitochondrial (GPAM, Q9HCL2); Glycerol-3-phosphate dehydrogenase [NAD(+)], cytoplasmic (GPD1, P21695); Phosphatidylglycerophosphatase and protein-tyrosine phosphatase 1 (PTPMT1, Q8WUK0); 1-acyl-sn-glycerol-3-phosphate acyltransferase epsilon (AGPAT5, Q9NUQ2)

## Metabolites
CDP-DG(22:5(4Z,7Z,10Z,13Z,16Z)/22:6(4Z,7Z,10Z,13Z,16Z,19Z)); CDP-DG(22:6(4Z,7Z,10Z,13Z,16Z,19Z)/18:1(11Z)); CL(22:5(4Z,7Z,10Z,13Z,16Z)/22:6(4Z,7Z,10Z,13Z,16Z,19Z)/22:6(4Z,7Z,10Z,13Z,16Z,19Z)/18:1(11Z)); Coenzyme A; Cytidine monophosphate; Cytidine triphosphate; Dihydroxyacetone phosphate; Docosahexaenoyl-CoA; Glycerol 3-phosphate; Hydrogen Ion; LPA(22:5(4Z,7Z,10Z,13Z,16Z)/0:0); NAD; NADH; Osbondoyl-CoA; PA(22:5(4Z,7Z,10Z,13Z,16Z)/22:6(4Z,7Z,10Z,13Z,16Z,19Z)); PG(22:5(4Z,7Z,10Z,13Z,16Z)/22:6(4Z,7Z,10Z,13Z,16Z,19Z)); PGP(22:5(4Z,7Z,10Z,13Z,16Z)/22:6(4Z,7Z,10Z,13Z,16Z,19Z)); Phosphate; Pyrophosphate; Water

## References
PMID 16678169, PMID 21173190, PMID 22409430, PMID 18238778, PMID 16460752, PMID 24549054, PMID 7772607, PMID 14702039, PMID 17974005